Selenocompound metabolism in Lactobacillus casei (strain LC2W)
Subsystem of Path2Models BMID000000142054, a genome-scale metabolic model of Lactobacillus casei (strain LC2W). It holds 8 reactions and 11 genes.
The model assigns no subsystems; reactions are grouped by the KEGG pathway of their KEGG reaction, so a group may be only a fragment of its pathway. Arrows are two-way because the pipeline did not curate directions.

1. Hydrogen selenide:NADP+ oxidoreductase, EC 1.8.1.2, 1.8.1.9
   2 H(+) + 3 H2O + 3 NADP(+) + hydrogen selenide ⇌ 5 H(+) + selenous acid + 3 NADPH  (intracellular)
   Genes: LC2W_0906 or LC2W_1048

2. Selenomethionine:tRNAMet ligase (AMP-forming), EC 6.1.1.10
   diphosphate(3-) + AMP + Sem-tRNA(Met) ⇌ L-selenomethionine + ATP + tRNA(Met)  (intracellular)
   Genes: LC2W_2757

3. 5-methyltetrahydropteroyltri-L-glutamate:L-selenohomocysteine Se-methyltransferase, EC 2.1.1.13, 2.1.1.14
   5 H(+) + L-selenomethionine + tetrahydropteroyltri-L-glutamate(4-) ⇌ 5 H(+) + selenohomocysteine + 5-methyltetrahydropteroyltri-L-glutamate(4-)  (intracellular)
   Genes: LC2W_0688

4. Selenocystathionine L-homocysteine-lyase (deaminating), EC 4.4.1.8
   2 H(+) + NH4(+) + pyruvate + selenohomocysteine ⇌ 2 H(+) + L-selenocystathionine + H2O  (intracellular)
   Genes: LC2W_0288 or LC2W_0401 or LC2W_0666 or LC2W_0993 or LC2W_p14

5. L-selenocysteine selenide-lyase (L-alanine-forming), EC 4.4.1.16
   H(+) + L-alanine zwitterion + an oxidized electron acceptor + hydrogen selenide ⇌ AH2 + L-selenocysteine zwitterion  (intracellular)
   Genes: LC2W_1350

6. Se-methyl-L-selenocysteine methaneselenol-lyase (deaminating; pyruvate-forming), EC 4.4.1.16
   H2O + Se-methyl-L-selenocysteine zwitterion ⇌ NH4(+) + pyruvate + methylselenol  (intracellular)
   Genes: LC2W_1350

7. methaneselenol:NADP+ oxidoreductase, EC 1.8.1.9
   2 H2O + 2 NADP(+) + methylselenol ⇌ 2 H(+) + Methylselenic acid + 2 NADPH  (intracellular)
   Genes: LC2W_0906 or LC2W_1048

8. selenophosphate:L-seryl-tRNASec selenium transferase, EC 2.9.1.1
   H(+) + phosphate + L-selenocysteinyl-tRNA(Sec) ⇌ selenophosphate + L-seryl-tRNA(Sec)  (intracellular)
   Genes: LC2W_2894

Genes: LC2W_0906, LC2W_1048, LC2W_2757, LC2W_1350, LC2W_2894, LC2W_0288, LC2W_0401, LC2W_0666, LC2W_0993, LC2W_p14, LC2W_0688